AGORA2 Cutibacterium acnes FZ1 2 0: Fructose and mannose metabolism
Organism: Cutibacterium acnes FZ1 2 0
19 reactions and 46 genes.

reaction | equation | compartment | EC | gene rule | PMID
A6PT: ATP:D-allose 6-phosphotransferase | D-Allose + ATP <-> ADP + D-Allose 6-phosphate + proton | cytosol | - | WP_002520522.1 | -
DF2PP: D-Fructose 2-phosphate phosphatase | beta-D-Fructose 2-phosphate + Water <-> D-Fructose + proton + hydrogenphosphate | cytosol | - | WP_032496928.1 | -
HEX7: Hexokinase (D-Fructose:ATP) | ATP + D-Fructose -> ADP + D-Fructose 6-phosphate + proton | cytosol | 2.7.1.1, 2.7.1.4 | - | -
ADP1P: ADP:D-fructose-6-phosphate 1-phosphotransferase | ADP + D-Fructose 6-phosphate <-> AMP + D-Fructose 1,6-bisphosphate + proton | cytosol | - | TIA1EST31_RS10730 or WP_002515739.1 | -
MAN6PI: Mannose-6-Phosphate Isomerase | D-Mannose 6-phosphate <-> D-Fructose 6-phosphate | cytosol | 5.3.1.8 | (TIA1EST31_RS10775 or TIA1EST31_RS08735 or TIA1EST31_RS01305) or (WP_002520050.1 or WP_002550914.1) | -
KHK: Ketohexokinase | ATP + D-Fructose -> ADP + D-Fructose 1-phosphate + proton | cytosol | 2.7.1.3 | TIA1EST31_RS02500 | -
FBA2: D-Fructose 1-Phosphate D-Glyceraldehyde-3-Phosphate-Lyase | D-Fructose 1-phosphate <-> Dihydroxyacetone phosphate + D-Glyceraldehyde | cytosol | 4.1.2.13 | TIA1EST31_RS01530 | -
TRIOK: Triokinase | ATP + D-Glyceraldehyde -> ADP + Glyceraldehyde 3-phosphate + proton | cytosol | 2.7.1.28 | TIA1EST31_RS05030 or TIA1EST31_RS06795 or TIA1EST31_RS11875 or TIA1EST31_RS11750 or TIA1EST31_RS05705 or TIA1EST31_RS0111630 or TIA1EST31_RS09680 or TIA1EST31_RS03125 or TIA1EST31_RS06505 or WP_002551298.1 or TIA1EST31_RS10610 or TIA1EST31_RS06835 or TIA1EST31_RS0111250 or TIA1EST31_RS12860 or TIA1EST31_RS0111190 or TIA1EST31_RS06790 | -
XYLI2: xylose isomerase | D-glucose <-> D-Fructose | cytosol | 5.3.1.5 | TIA1EST31_RS01050 or WP_002551260.1 | -
ETLPT: ATP:erythritol 4-phosphotransferase | ATP + Erythritol <-> ADP + D-Erythritol 4-phosphate | cytosol | - | TIA1EST31_RS00230 or WP_002543683.1 | -
FBP26: Fructose-2, 6-Bisphosphate 2-Phosphatase | beta-D-fructofuranose 2,6-bisphosphate(4-) + Water -> D-Fructose 6-phosphate + hydrogenphosphate | cytosol | 3.1.3.46 | TIA1EST31_RS01230 or TIA1EST31_RS01220 or TIA1EST31_RS01225 | -
FCI: L-fucose isomerase | L-fucose <-> L-fuculose | cytosol | 5.3.1.25 | TIA1EST31_RS07925 or TIA1EST31_RS07930 or WP_015588689.1 | -
FK: Fucokinase | ATP + L-fucose -> ADP + L-Fucose 1-phosphate + proton | cytosol | 2.7.1.52 | TIA1EST31_RS10120 or WP_002517521.1 | -
MAN1PT: mannose-1-phosphate guanylyltransferase | GTP + proton + D-Mannose 1-phosphate -> GDP-alpha-D-mannose(2-) + Diphosphate | cytosol | 2.7.7.13 | (WP_002516532.1 or TIA1EST31_RS02965) or (WP_002516532.1 or TIA1EST31_RS02965) | -
MNLOR: mannitol:NAD+ 1-oxidoreductase | D-Mannitol + Nicotinamide adenine dinucleotide <-> proton + D-Mannose + Nicotinamide adenine dinucleotide - reduced | cytosol | - | WP_002543677.1 | -
HEX4: Hexokinase (D-Mannose:ATP) | ATP + D-Mannose -> ADP + proton + D-Mannose 6-phosphate | cytosol | 2.7.1.1, 2.7.1.7 | - | -
PMANM: Phosphomannomutase | D-Mannose 1-phosphate <-> D-Mannose 6-phosphate | cytosol | 5.4.2.8 | WP_002516528.1 | -
SBTD_D2: D-Sorbitol Dehydrogenase (D-Fructose Producing) | Nicotinamide adenine dinucleotide + D-glucitol -> D-Fructose + proton + Nicotinamide adenine dinucleotide - reduced | cytosol | 1.1.1.14, 1.1.1.15 | TIA1EST31_RS06570 | -
SCALDOR: salicylaldehyde:NAD+ oxidoreductase | Water + Nicotinamide adenine dinucleotide + Salicylaldehyde <-> 2 proton + Nicotinamide adenine dinucleotide - reduced + Salicylic acid, o-Hydroxybenzoic acid | cytosol | - | WP_011183651.1 or TIA1EST31_RS09330 | -